Path2Models BMID000000142270: genome-scale metabolic model of Mycoplasma gallisepticum NY01_2001.047-5-1P
Generated automatically from KEGG and MetaCyc with the SuBliMinaL Toolbox for the Path2Models project (PMID 24180668). The file also holds 343 placeholder transport steps without genes, one for each metabolite, which are not listed.

The model has 226 reactions, 629 metabolites and 118 genes. Metabolites by compartment: intracellular 299, extracellular 297, biomass 33.
The model assigns no subsystems; reactions are grouped by the KEGG pathway of their KEGG reaction, so a group may be only a fragment of its pathway. Arrows are two-way because the pipeline did not curate directions.

Subsystems (reactions, genes):
- Pyrimidine metabolism: 44, 28
- Purine metabolism: 36, 22
- Glycolysis / Gluconeogenesis: 23, 16
- Aminoacyl-tRNA biosynthesis: 23, 23
- Pyruvate metabolism: 15, 8
- Methane metabolism: 12, 12
- Pentose phosphate pathway: 12, 9
- Carbon fixation in photosynthetic organisms: 11, 10
- Fructose and mannose metabolism: 10, 6
- Citrate cycle (TCA cycle): 9, 4
- One carbon pool by folate: 9, 5
- Carbon fixation pathways in prokaryotes: 7, 8
- Glycerophospholipid metabolism: 7, 7
- Terpenoid backbone biosynthesis: 6, 6
- Nicotinate and nicotinamide metabolism: 6, 3
- Glycine, serine and threonine metabolism: 5, 3
- Selenocompound metabolism: 5, 4
- Amino sugar and nucleotide sugar metabolism: 4, 3
- Valine, leucine and isoleucine degradation: 4, 4
- Cysteine and methionine metabolism: 4, 3
- Glycerolipid metabolism: 4, 4
- Porphyrin and chlorophyll metabolism: 4, 3
- Galactose metabolism: 4, 1
- Reactions with no subsystem: 4, 4
- Starch and sucrose metabolism: 3, 2
- Cyanoamino acid metabolism: 3, 2
- Alanine, aspartate and glutamate metabolism: 3, 1
- Propanoate metabolism: 3, 3
- Thiamine metabolism: 3, 3
- Glyoxylate and dicarboxylate metabolism: 2, 1
- Taurine and hypotaurine metabolism: 2, 2
- Glutathione metabolism: 2, 1
- Pantothenate and CoA biosynthesis: 2, 2
- Lipoic acid metabolism: 2, 1
- Nitrogen metabolism: 2, 1
- Arginine and proline metabolism: 2, 2
- Butanoate metabolism: 2, 4
- Inositol phosphate metabolism: 1, 1
- Pentose and glucuronate interconversions: 1, 1
- Zeatin biosynthesis: 1, 1
- Biosynthesis of ansamycins: 1, 2

Biomass reaction BIOMASS_REACTION: glycine + L-tyrosine zwitterion + L-aspartate(1-) + L-lysinium(1+) + L-threonine zwitterion + L-isoleucine zwitterion + L-leucine zwitterion + L-valine zwitterion + L-argininium(1+) + L-asparagine zwitterion + glutamate(1-) + L-glutamine zwitterion + L-proline + L-histidine zwitterion + L-alanine zwitterion + L-serine + L-cysteine zwitterion + L-methionine zwitterion + L-phenylalanine + L-tryptophan zwitterion + AMP + GMP(3-) + CMP + UMP(2-) + dAMP + dGMP(2-) + dCMP(2-) + dTMP + glycogen + ATP => ADP + phosphate + biomass